One subsystem of 556499.3 (emmamglass/ProbioticsAndWomensHealth), a genome-scale metabolic model of Propionibacterium acidifaciens: 21 reactions and 30 genes.
The model file names no subsystems; reactions are grouped by the subsystem or pathway that their identifiers have in BiGG, VMH, KEGG or MetaCyc, so a group may be only a fragment of its pathway.
The model names genes by KEGG entries, such as avc:NCTC10951_01568. These are probably homologs, not this organism's own genes.

1. L-Alanine:NAD+ oxidoreductase (deaminating), EC 1.4.1.1
   L-Alanine + H2O + NAD ⇌ NADH + NH3 + Pyruvate + H+  (cytosol)
   Genes: avc:NCTC10951_01568 or pacd:EGX94_02435

2. ALT, EC 2.6.1.2
   2-Oxoglutarate + L-Alanine ⇌ Pyruvate + L-Glutamate  (cytosol)
   Genes: pacd:EGX94_02000

3. 2-oxoglutarate-glutamate aminotransferase, EC 2.6.1.1
   L-Aspartate + 2-Oxoglutarate ⇌ Oxaloacetate + L-Glutamate  (cytosol)
   Genes: gvi:glr2600

4. Glutamate-Ammonia Ligase, EC 6.3.1.2
   ATP + NH3 + L-Glutamate → ADP + Phosphate + L-Glutamine + H+  (cytosol)
   Genes: pacd:EGX94_03075 or pacd:EGX94_03150

5. GOGAT, EC 1.4.1.13
   NADP + 2 L-Glutamate ⇌ NADPH + 2-Oxoglutarate + L-Glutamine + H+  (cytosol)
   Genes: caby:Cabys_788

6. Glutamate Dehydrogenase 2, EC 1.4.1.3, 1.4.1.4
   H2O + NADP + L-Glutamate ⇌ NADPH + NH3 + 2-Oxoglutarate + H+  (cytosol)
   Genes: caby:Cabys_788 or pacd:EGX94_05275 or mbj:KQ51_01037

7. 2-Oxoglutaramate amidohydrolase, EC 3.5.1.-, 3.5.1.111, 3.5.1.3
   2-Oxoglutaramate + H2O ⇌ NH3 + 2-Oxoglutarate  (cytosol)
   Genes: cct:CC1_10730

8. AS, EC 6.3.5.4
   H2O + ATP + L-Aspartate + L-Glutamine → L-Asparagine + PPi + AMP + L-Glutamate + 2 H+  (cytosol)
   Genes: pacd:EGX94_04775 or pacd:EGX94_08000

9. (S)-1-Pyrroline-5-Carboxylate:Nadp+ Oxidoreductase, EC 1.5.1.12
   2 H2O + NADP + 1-Pyrroline-5-carboxylate ⇌ NADPH + L-Glutamate + H+  (cytosol)
   Genes: gvi:gvip380

10. 1-Pyrroline-5-Carboxylate Dehydrogenase, EC 1.5.1.12
   2 H2O + NAD + 1-Pyrroline-5-carboxylate ⇌ NADH + L-Glutamate + H+  (cytosol)
   Genes: gvi:gvip380

11. Glucosamine--Fructose-6-Phosphate Aminotransferase (Isomerizing), EC 2.6.1.16
   L-Glutamine + D-fructose-6-phosphate ⇌ L-Glutamate + D-Glucosamine phosphate  (cytosol)
   Genes: red:roselon_00100 or pacd:EGX94_02530

12. ASNN, EC 3.5.1.1, 3.5.1.38
   H2O + L-Asparagine → NH3 + L-Aspartate  (cytosol)
   Genes: pacd:EGX94_02875 or pacd:EGX94_04455 or slau:SLA_1544

13. Aspartate Racemase, EC 5.1.1.13
   L-Aspartate ⇌ D-Aspartate  (cytosol)
   Genes: pacd:EGX94_03350 or pacd:EGX94_02275

14. L-ASPARTATE-OXIDASE-RXN, EC 1.4.3.16, 1.4.3.2
   H2O + O2 + L-Aspartate → NH3 + H2O2 + Oxaloacetate  (cytosol)
   Genes: pacd:EGX94_12025 or pacd:EGX94_06145

15. 2-Oxosuccinamate amidohydrolase, EC 3.5.1.-, 3.5.1.3
   2-Oxosuccinamate + H2O ⇌ NH3 + Oxaloacetate  (cytosol)
   Genes: cct:CC1_10730

16. ARGSS, EC 6.3.4.5
   Citrulline + ATP + L-Aspartate → PPi + AMP + 2 H+ + L-Argininosuccinate  (cytosol)
   Genes: pacd:EGX94_07325

17. 2-(Nomega-L-arginino)succinate arginine-lyase (fumarate-forming), EC 4.3.2.1
   L-Argininosuccinate ⇌ L-Arginine + Fumarate  (cytosol)
   Genes: cbol:CGC65_22565 or pacd:EGX94_01970

18. L-Aspartate ammonia-lyase, EC 3.5.1.38, 4.3.1.1
   L-Aspartate ⇌ NH3 + Fumarate  (cytosol)
   Genes: pacd:EGX94_03340

19. GLUN, EC 3.5.1.2, 3.5.1.38, 6.3.5.4
   H2O + L-Glutamine → NH3 + L-Glutamate  (cytosol)
   Genes: pacd:EGX94_12775 or haxi:HAALTHF_04080n or pacd:EGX94_12770

20. Succinate-Semialdehyde Dehydrogenase (Nad(P)+), EC 1.2.1.16, 1.2.1.79
   H2O + NADP + 4-Oxobutanoate ⇌ NADPH + Succinate + 2 H+  (cytosol)
   Genes: paus:NCTC13651_01854

21. Succinate-semialdehyde dehydrogenase, EC 1.2.1.16, 1.2.1.24
   H2O + NAD + 4-Oxobutanoate ⇌ NADH + Succinate + 2 H+  (cytosol)
   Genes: paus:NCTC13651_01854

Genes: gvi:glr2600, avc:NCTC10951_01568, pacd:EGX94_02435, cbol:CGC65_22565, pacd:EGX94_01970, pacd:EGX94_03075, pacd:EGX94_03150, pacd:EGX94_03350, pacd:EGX94_02275, caby:Cabys_788, pacd:EGX94_05275, mbj:KQ51_01037, pacd:EGX94_12025, pacd:EGX94_06145, pacd:EGX94_04775, pacd:EGX94_08000, pacd:EGX94_02875, pacd:EGX94_04455, slau:SLA_1544, pacd:EGX94_07325, pacd:EGX94_12775, haxi:HAALTHF_04080n, pacd:EGX94_12770, paus:NCTC13651_01854, gvi:gvip380, pacd:EGX94_02000, red:roselon_00100, pacd:EGX94_02530, pacd:EGX94_03340, cct:CC1_10730

Subsystem: Alanine, aspartate and glutamate metabolism